Arginine and proline metabolism in Clostridium pasteurianum BC1
Subsystem of KBase model GCF_000389635.1, a genome-scale metabolic model of Clostridium pasteurianum BC1. It holds 17 reactions and 16 genes.
The model file names no subsystems; reactions are grouped by the subsystem or pathway that their identifiers have in BiGG, VMH, KEGG or MetaCyc, so a group may be only a fragment of its pathway.

reaction | equation | compartment | EC | gene rule | PMID
N2-Acetyl-L-ornithine:2-oxoglutarate aminotransferase | 2-Oxoglutarate + N-Acetylornithine <-> L-Glutamate + 2-Acetamido-5-oxopentanoate | cytosol | 2.6.1.11 | CLOPA_RS14700 and CLOPA_RS02935 | -
ATP:L-glutamate 5-phosphotransferase | ATP + L-Glutamate <-> ADP + L-Glutamyl 5-phosphate | cytosol | 2.7.2.11 | CLOPA_RS21830 | -
L-glutamate-5-semialdehyde:NADP+ 5-oxidoreductase (phosphorylating) | NADPH + H+ + L-Glutamyl 5-phosphate -> NADP + Phosphate + L-Glutamate5-semialdehyde | cytosol | 1.2.1.41 | CLOPA_RS21835 | -
L-glutamate 5-semialdehyde dehydratase (spontaneous) | L-Glutamate5-semialdehyde -> H2O + H+ + 1-Pyrroline-5-carboxylate | cytosol | - | - | -
L-Proline:NADP+ 5-oxidoreductase | NADP + L-Proline <-> NADPH + 2 H+ + 1-Pyrroline-5-carboxylate | cytosol | 1.5.1.2 | CLOPA_RS21825 | -
L-Proline:NAD+ 5-oxidoreductase | NAD + L-Proline <-> NADH + 2 H+ + 1-Pyrroline-5-carboxylate | cytosol | 1.5.1.2 | CLOPA_RS21825 | -
Acetyl-CoA:L-glutamate N-acetyltransferase | Acetyl-CoA + L-Glutamate -> CoA + H+ + N-Acetyl-L-glutamate | cytosol | 2.3.1.1 | CLOPA_RS14715 | -
N2-Acetyl-L-ornithine:L-glutamate N-acetyltransferase | L-Glutamate + N-Acetylornithine <-> Ornithine + N-Acetyl-L-glutamate | cytosol | 2.3.1.35 | CLOPA_RS14715 | -
N2-Acetyl-L-ornithine amidohydrolase | H2O + N-Acetylornithine <-> Acetate + Ornithine | cytosol | 3.5.1.14, 3.5.1.16 | CLOPA_RS02070 | -
Carbamoyl-phosphate:L-ornithine carbamoyltransferase | Ornithine + Carbamoylphosphate -> Phosphate + H+ + Citrulline | cytosol | 2.1.3.3 | CLOPA_RS01055 | -
L-ornithine carboxy-lyase (putrescine-forming) | Ornithine + H+ -> CO2 + Putrescine | cytosol | 4.1.1.17 | - | -
ATP:N-acetyl-L-glutamate 5-phosphotransferase | ATP + N-Acetyl-L-glutamate <-> ADP + n-acetylglutamyl-phosphate | cytosol | 2.7.2.8 | CLOPA_RS16595 and CLOPA_RS14705 | -
N-acetyl-L-glutamate-5-semialdehyde:NADP+ 5-oxidoreductase (phosphrylating) | NADPH + H+ + n-acetylglutamyl-phosphate -> NADP + Phosphate + 2-Acetamido-5-oxopentanoate | cytosol | 1.2.1.38 | CLOPA_RS14710 and CLOPA_RS02530 | -
L-arginine carboxy-lyase (agmatine-forming) | L-Arginine + H+ -> CO2 + Agmatine | cytosol | 4.1.1.19 | CLOPA_RS14385 | -
L-Arginine amidinohydrolase | H2O + L-Arginine -> Ornithine + Urea | cytosol | 3.5.3.1 | CLOPA_RS07935 | -
4-Aminobutyraldehyde:NAD+ oxidoreductase | H2O + NADP + 4-Aminobutanal -> NADPH + 2 H+ + GABA | cytosol | 1.2.1.3 | CLOPA_RS18960 and CLOPA_RS18950 | -
4-aminobutanal:NAD+ 1-oxidoreductase | H2O + NAD + 4-Aminobutanal -> NADH + 2 H+ + GABA | cytosol | 1.2.1.-, 1.2.1.19, 1.2.1.3 | CLOPA_RS18960 and CLOPA_RS18950 | -

Genes: CLOPA_RS21830, CLOPA_RS14715, CLOPA_RS14700, CLOPA_RS02935, CLOPA_RS14385, CLOPA_RS16595, CLOPA_RS14705, CLOPA_RS07935, CLOPA_RS21825, CLOPA_RS02070, CLOPA_RS18960, CLOPA_RS18950, CLOPA_RS21835, CLOPA_RS14710, CLOPA_RS02530, CLOPA_RS01055